lane122s000538_bin.1.p (franciscozorrilla/soil_auxo): Transport, Outer Membrane Porin
Organism: an organism or community that the file does not name
79 reactions and 1 gene.
The model file names no subsystems; reactions are grouped by the subsystem or pathway that their identifiers have in BiGG, VMH, KEGG or MetaCyc, so a group may be only a fragment of its pathway.

1. 23cAMP transport via diffusion (extracellular to periplasm) (23CAMPtex)
   2',3'-Cyclic AMP [extracellular space] <=> 2',3'-Cyclic AMP [periplasm]

2. 23cCMP transport via diffusion (extracellular to periplasm) (23CCMPtex)
   2',3'-Cyclic CMP [extracellular space] <=> 2',3'-Cyclic CMP [periplasm]

3. 23cGMP transport via diffusion (extracellular to periplasm) (23CGMPtex)
   2',3'-Cyclic GMP [extracellular space] <=> 2',3'-Cyclic GMP [periplasm]

4. 23cUMP transport via diffusion (extracellular to periplasm) (23CUMPtex)
   2',3'-Cyclic UMP [extracellular space] <=> 2',3'-Cyclic UMP [periplasm]

5. Acetoacetate transport via diffusion (extracellular to periplasm) (ACACtex)
   Acetoacetate [extracellular space] <=> Acetoacetate [periplasm]

6. N-Acetyl-D-glucosamine transport via diffusion (extracellular to periplasm) (ACGAtex)
   N-Acetyl-D-glucosamine [extracellular space] <=> N-Acetyl-D-glucosamine [periplasm]

7. Acetate transport via diffusion (extracellular to periplasm) (ACtex)
   Acetate [extracellular space] <=> Acetate [periplasm]
   Genes: NODE_6_length_367413_cov_147_027620_370

8. L-alanine transport via diffusion (extracellular to periplasm) (ALAtex)
   L-Alanine [extracellular space] <=> L-Alanine [periplasm]

9. GlcNAc-anhMurNAc transport via diffusion (extracellular to periplasm) (ANHGMtex)
   N-Acetyl-D-glucosamine(anhydrous)N-Acetylmuramic acid [extracellular space] <=> N-Acetyl-D-glucosamine(anhydrous)N-Acetylmuramic acid [periplasm]

10. L-arginine transport via diffusion (extracellular to periplasm) (ARGtex)
   L-Arginine [extracellular space] <=> L-Arginine [periplasm]

11. L-aspartate transport via diffusion (extracellular to periplasm) (ASPtex)
   L-Aspartate [extracellular space] <=> L-Aspartate [periplasm]

12. Beta-alanine transport via diffusion (extracellular to periplasm) (BALAtex)
   Beta-Alanine [extracellular space] <=> Beta-Alanine [periplasm]

13. Butanesulfonate transport via diffusion (extracellular to periplasm) (BUTSO3tex)
   Butanesulfonate [extracellular space] <=> Butanesulfonate [periplasm]
   Genes: NODE_6_length_367413_cov_147_027620_370

14. Butyrate transport via diffusion (extracellular to periplasm) (BUTtex)
   Butyrate (n-C4:0) [extracellular space] <=> Butyrate (n-C4:0) [periplasm]
   Genes: NODE_6_length_367413_cov_147_027620_370

15. Calcium (Ca+2) transport via diffusion (extracellular to periplasm) (CA2tex), EC 3.6.3.8
   Calcium [extracellular space] <=> Calcium [periplasm]
   Genes: NODE_6_length_367413_cov_147_027620_370

16. Cadmium (Cd+2) transport via diffusion (extracellular to periplasm) (CD2tex)
   Cadmium [extracellular space] <=> Cadmium [periplasm]
   Genes: NODE_6_length_367413_cov_147_027620_370

17. L-Cysteinylglycine transport via diffusion (extracellular to periplasm) (CGLYtex)
   Cys Gly [extracellular space] <=> Cys Gly [periplasm]

18. Chloride (Cl-1) transport via diffusion (extracellular to periplasm) (CLtex)
   Chloride [extracellular space] <=> Chloride [periplasm]
   Genes: NODE_6_length_367413_cov_147_027620_370

19. CO2 transport via diffusion (extracellular to periplasm) (CO2tex)
   CO2 [extracellular space] <=> CO2 [periplasm]
   Genes: NODE_6_length_367413_cov_147_027620_370 (can also be spontaneous)

20. Cobalt (Co+2) transport via diffusion (extracellular to periplasm) (COBALT2tex)
   Co2+ [extracellular space] <=> Co2+ [periplasm]
   Genes: NODE_6_length_367413_cov_147_027620_370

21. Copper (Cu+2) transport via diffusion (extracellular to periplasm) (CU2tex)
   Copper [extracellular space] <=> Copper [periplasm]
   Genes: NODE_6_length_367413_cov_147_027620_370

22. Copper (Cu+1) transport via diffusion (extracellular to periplasm) (CUtex)
   Cu+ [extracellular space] <=> Cu+ [periplasm]
   Genes: NODE_6_length_367413_cov_147_027620_370

23. L-cysteine transport via diffusion (extracellular to periplasm) (CYStex)
   L-Cysteine [extracellular space] <=> L-Cysteine [periplasm]

24. Decanoate transport via diffusion (extracellular to periplasm) (DCAtex)
   Decanoate (n-C10:0) [extracellular space] <=> Decanoate (n-C10:0) [periplasm]

25. D-serine transport via diffusion (extracellular to periplasm) (DSERtex)
   D-Serine [extracellular space] <=> D-Serine [periplasm]

26. D-lactate transport via diffusion (extracellular to periplasm) (D_LACtex)
   D-Lactate [extracellular space] <=> D-Lactate [periplasm]

27. Ethanesulfonate transport via diffusion (extracellular to periplasm) (ETHSO3tex)
   Ethanesulfonate [extracellular space] <=> Ethanesulfonate [periplasm]
   Genes: NODE_6_length_367413_cov_147_027620_370

28. Ethanol transport via diffusion (extracellular to periplasm) (ETOHtex)
   Ethanol [extracellular space] <=> Ethanol [periplasm]
   Genes: NODE_6_length_367413_cov_147_027620_370

29. Iron (II) transport via diffusion (extracellular to periplasm) (FE2tex)
   Fe2+ [extracellular space] <=> Fe2+ [periplasm]
   Genes: NODE_6_length_367413_cov_147_027620_370

30. Iron (III) transport via diffusion (extracellular to periplasm) (FE3tex)
   Iron (Fe3+) [extracellular space] <=> Iron (Fe3+) [periplasm]
   Genes: NODE_6_length_367413_cov_147_027620_370

31. Formate transport via diffusion (extracellular to periplasm) (FORtex)
   Formate [extracellular space] <=> Formate [periplasm]
   Genes: NODE_6_length_367413_cov_147_027620_370

32. Glycero-3-phosphocholine transport via diffusion (extracellular to periplasm) (G3PCtex)
   Sn-Glycero-3-phosphocholine [extracellular space] <=> Sn-Glycero-3-phosphocholine [periplasm]

33. L-glutamate transport via diffusion (extracellular to periplasm) (GLUtex)
   L-Glutamate [extracellular space] <=> L-Glutamate [periplasm]

34. Glycine betaine transport via diffusion (extracellular to periplasm) (GLYBtex)
   Glycine betaine [extracellular space] <=> Glycine betaine [periplasm]

35. Glycolate transport via diffusion (extracellular to periplasm) (GLYCLTtex)
   Glycolate [extracellular space] <=> Glycolate [periplasm]

36. Glycerol transport via diffusion (extracellular to periplasm) (GLYCtex)
   Glycerol [extracellular space] <=> Glycerol [periplasm]
   Genes: NODE_6_length_367413_cov_147_027620_370

37. H2O transport via diffusion (extracellular to periplasm) (H2Otex)
   H2O [extracellular space] <=> H2O [periplasm]
   Genes: NODE_6_length_367413_cov_147_027620_370 (can also be spontaneous)

38. Hydrogen transport via diffusion (extracellular to periplasm) (H2tex)
   Hydrogen [extracellular space] <=> Hydrogen [periplasm]
   Genes: NODE_6_length_367413_cov_147_027620_370

39. Hexanoate transport via diffusion (extracellular to periplasm) (HXAtex)
   Hexanoate (n-C6:0) [extracellular space] <=> Hexanoate (n-C6:0) [periplasm]

40. Hypoxanthine transport via diffusion (extracellular to periplasm) (HYXNtex)
   Hypoxanthine [extracellular space] <=> Hypoxanthine [periplasm]
   Genes: NODE_6_length_367413_cov_147_027620_370

41. Proton transport via diffusion (extracellular to periplasm) (Htex)
   H+ [extracellular space] <=> H+ [periplasm]
   Genes: NODE_6_length_367413_cov_147_027620_370

42. L-isoleucine transport via diffusion (extracellular to periplasm) (ILEtex)
   L-Isoleucine [extracellular space] <=> L-Isoleucine [periplasm]
   Genes: NODE_6_length_367413_cov_147_027620_370

43. Isethionate transport via diffusion (extracellular to periplasm) (ISETACtex)
   Isethionic acid [extracellular space] <=> Isethionic acid [periplasm]
   Genes: NODE_6_length_367413_cov_147_027620_370

44. Potassium transport via diffusion (extracellular to periplasm) (Ktex)
   Potassium [extracellular space] <=> Potassium [periplasm]
   Genes: NODE_6_length_367413_cov_147_027620_370

45. L-leucine transport via diffusion (extracellular to periplasm) (LEUtex)
   L-Leucine [extracellular space] <=> L-Leucine [periplasm]
   Genes: NODE_6_length_367413_cov_147_027620_370

46. L-lysine transport via diffusion (extracellular to periplasm) (LYStex)
   L-Lysine [extracellular space] <=> L-Lysine [periplasm]
   Genes: NODE_6_length_367413_cov_147_027620_370

47. L-lactate transport via diffusion (extracellular to periplasm) (L_LACtex)
   L-Lactate [extracellular space] <=> L-Lactate [periplasm]

48. Methanol transport via diffusion (extracellular to periplasm) (MEOHtex)
   Methanol [extracellular space] <=> Methanol [periplasm]
   Genes: NODE_6_length_367413_cov_147_027620_370 (can also be spontaneous)

49. L-methionine transport via diffusion (extracellular to periplasm) (METtex)
   L-Methionine [extracellular space] <=> L-Methionine [periplasm]

50. Magnesium (Mg+2) transport via diffusion (extracellular to periplasm) (MG2tex)
   Magnesium [extracellular space] <=> Magnesium [periplasm]
   Genes: NODE_6_length_367413_cov_147_027620_370

51. Manganese (Mn+2) transport via diffusion (extracellular to periplasm) (MNtex)
   Manganese [extracellular space] <=> Manganese [periplasm]
   Genes: NODE_6_length_367413_cov_147_027620_370

52. Molybdate transport via diffusion (extracellular to periplasm) (MOBDtex)
   Molybdate [extracellular space] <=> Molybdate [periplasm]
   Genes: NODE_6_length_367413_cov_147_027620_370

53. Methanesulfonate transport via diffusion (extracellular to periplasm) (MSO3tex)
   Methanesulfonate [extracellular space] <=> Methanesulfonate [periplasm]
   Genes: NODE_6_length_367413_cov_147_027620_370

54. Nitrious oxide transport via diffusion (extracellular to periplasm) (N2Otex)
   Nitrous oxide [extracellular space] <=> Nitrous oxide [periplasm]

55. Sodium transport via diffusion (extracellular to periplasm) (NAtex)
   Sodium [extracellular space] <=> Sodium [periplasm]
   Genes: NODE_6_length_367413_cov_147_027620_370

56. Ammonia transport via diffusion (extracellular to periplasm) (NH4tex)
   Ammonium [extracellular space] <=> Ammonium [periplasm]
   Genes: NODE_6_length_367413_cov_147_027620_370 (can also be spontaneous)

57. Nickel transport via diffusion (extracellular to periplasm) (NI2tex)
   Nickel [extracellular space] <=> Nickel [periplasm]
   Genes: NODE_6_length_367413_cov_147_027620_370

58. Nitrite transport via diffusion (extracellular to periplasm) (NO2tex)
   Nitrite [extracellular space] <=> Nitrite [periplasm]
   Genes: NODE_6_length_367413_cov_147_027620_370

59. Nitrate transport via diffusion (extracellular to periplasm) (NO3tex)
   Nitrate [extracellular space] <=> Nitrate [periplasm]
   Genes: NODE_6_length_367413_cov_147_027620_370

60. Oxygen transport via diffusion (extracellular to periplasm) (O2tex)
   O2 [extracellular space] <=> O2 [periplasm]
   Genes: none (spontaneous)

61. Octanoate transport via diffusion (extracellular to periplasm) (OCTAtex)
   Octanoate (n-C8:0) [extracellular space] <=> Octanoate (n-C8:0) [periplasm]

62. Phosphate transport via diffusion (extracellular to periplasm) (PItex)
   Phosphate [extracellular space] <=> Phosphate [periplasm]
   Genes: NODE_6_length_367413_cov_147_027620_370

63. Pantothenate transport via diffusion (extracellular to periplasm) (PNTOtex)
   (R)-Pantothenate [extracellular space] <=> (R)-Pantothenate [periplasm]

64. Propionate transport via diffusion (PPAtex)
   Propionate (n-C3:0) [extracellular space] <=> Propionate (n-C3:0) [periplasm]
   Genes: NODE_6_length_367413_cov_147_027620_370

65. L-Prolinylglycine transport via diffusion (extracellular to periplasm) (PROGLYtex)
   L-Prolinylglycine [extracellular space] <=> L-Prolinylglycine [periplasm]

66. Putrescine transport via diffusion (extracellular to periplasm) (PTRCtex)
   Putrescine [extracellular space] <=> Putrescine [periplasm]

67. Pyruvate transport via diffusion (extracellular to periplasm) (PYRtex)
   Pyruvate [extracellular space] <=> Pyruvate [periplasm]
   Genes: NODE_6_length_367413_cov_147_027620_370

68. Ribose transport via diffusion (extracellular to periplasm) (RIBtex)
   D-Ribose [extracellular space] <=> D-Ribose [periplasm]

69. L-serine transport via diffusion (extracellular to periplasm) (SERtex)
   L-Serine [extracellular space] <=> L-Serine [periplasm]

70. Sulfite transport via diffusion (extracellular to periplasm) (SO3tex)
   Sulfite [extracellular space] <=> Sulfite [periplasm]
   Genes: NODE_6_length_367413_cov_147_027620_370

71. Sulfate transport via diffusion (extracellular to periplasm) (SO4tex)
   Sulfate [extracellular space] <=> Sulfate [periplasm]
   Genes: NODE_6_length_367413_cov_147_027620_370

72. Sulfoaceate transport via diffusion (extracellular to periplasm) (SULFACtex)
   Sulfoacetate [extracellular space] <=> Sulfoacetate [periplasm]
   Genes: NODE_6_length_367413_cov_147_027620_370

73. Taurine transport via diffusion (extracellular to periplasm) (TAURtex)
   Taurine [extracellular space] <=> Taurine [periplasm]
   Genes: NODE_6_length_367413_cov_147_027620_370

74. Thymidine transport via diffusion (extracellular to periplasm) (THMDtex)
   Thymidine [extracellular space] <=> Thymidine [periplasm]

75. Thiamine transport via diffusion (extracellular to periplasm) (THMtex)
   Thiamin [extracellular space] <=> Thiamin [periplasm]

76. L-threonine transport via diffusion (extracellular to periplasm) (THRtex)
   L-Threonine [extracellular space] <=> L-Threonine [periplasm]

77. Thiosulfate transport via diffusion (extracellular to periplasm) (TSULtex)
   Thiosulfate [extracellular space] <=> Thiosulfate [periplasm]
   Genes: NODE_6_length_367413_cov_147_027620_370

78. L-valine transport via diffusion (extracellular to periplasm) (VALtex)
   L-Valine [extracellular space] <=> L-Valine [periplasm]
   Genes: NODE_6_length_367413_cov_147_027620_370

79. Zinc (Zn+2) transport via diffusion (extracellular to periplasm) (Zn2tex)
   Zinc [extracellular space] <=> Zinc [periplasm]
   Genes: NODE_6_length_367413_cov_147_027620_370